Terpenoid backbone biosynthesis in Helicobacter pylori oki102
Subsystem of 1382920.3 (emmamglass/PATHGENN), a genome-scale metabolic model of Helicobacter pylori oki102. It holds 10 reactions and 9 genes.
The model file names no subsystems; reactions are grouped by the subsystem or pathway that their identifiers have in BiGG, VMH, KEGG or MetaCyc, so a group may be only a fragment of its pathway.
Identifiers like hpyb:HPOKI102_01390 are KEGG genes, often of other species, which seem to stand in for this genome's matching genes.

reaction | equation | compartment | EC | gene rule | PMID
1-Deoxy-D-xylulose-5-phosphate isomeroreductase | 2-C-methyl-D-erythritol4-phosphate + NADP ⇌ NADPH + H+ + 1-deoxy-D-xylulose5-phosphate | cytosol | 1.1.1.267 | hpyb:HPOKI102_01390 | -
(E)-4-hydroxy-3-methylbut-2-en-1-yl-diphosphate:oxidized ferredoxin | 2-C-methyl-D-erythritol2-4-cyclodiphosphate + 2 H+ + 2 Reducedferredoxin ⇌ 1-Hydroxy-2-methyl-2-butenyl 4-diphosphate + H2O + 2 Oxidizedferredoxin | cytosol | 1.17.7.1 | hpa:HPAG1_0608 | -
(E)-4-hydroxy-3-methylbut-2-en-1-yl diphosphate reductase | NADH + H+ + 1-Hydroxy-2-methyl-2-butenyl 4-diphosphate → DMAPP + H2O + NAD | cytosol | 1.17.1.2 | hpu:HPCU_05340 or tfr:BR63_04245 | -
(2E,6E)-farnesyl diphosphate synthetase | Isopentenyldiphosphate + DMAPP → PPi + H+ + Geranyldiphosphate | cytosol | 2.5.1.1 | hpyb:HPOKI102_04855 | -
(2E,6E)-farnesyl diphosphate synthase | Geranyldiphosphate + Isopentenyldiphosphate → PPi + H+ + Farnesyldiphosphate | cytosol | 2.5.1.10 | hpyb:HPOKI102_04855 | -
(2E,6E)-Farnesyl-Diphosphate:Isopentenyl-Diphosphate Farnesyltranstransferase (Adding 5 Isopentenyl Units) | 5 Isopentenyldiphosphate + Farnesyldiphosphate → Farnesylfarnesylgeraniol + 5 PPi + 5 H+ | cytosol | 2.5.1.90 | hpyb:HPOKI102_01505 | -
(E)-4-hydroxy-3-methylbut-2-en-1-yl diphosphate reductase | NADPH + H+ + 1-Hydroxy-2-methyl-2-butenyl 4-diphosphate → H2O + NADP + Isopentenyldiphosphate | cytosol | 1.17.1.2 | hpu:HPCU_05340 or tfr:BR63_04245 | -
Di-Trans,Poly-Cis-Decaprenyl-Diphosphate:Isopentenyl-Diphosphate | trans,trans,cis-Geranylgeranyl diphosphate + 7 Isopentenyldiphosphate → 7 PPi + 7 H+ + Bactoprenyl diphosphate | cytosol | 2.5.1.31 | hpyb:HPOKI102_06480 | -
Cdp-Me Kinase | 4--cytidine5-diphospho-2-C-methyl-D-erythritol + ATP ⇌ 2-phospho-4--cytidine5-diphospho-2-C-methyl-D-erythritol + ADP + H+ | cytosol | 2.7.1.148 | hpyb:HPOKI102_07285 | -
2-C-methyl-D-erythritol 2,4-cyclodiphosphate synthase | CMP + 2-C-methyl-D-erythritol2-4-cyclodiphosphate → 2-phospho-4--cytidine5-diphospho-2-C-methyl-D-erythritol | cytosol | 4.6.1.12 | hpyb:HPOKI102_02445 | -